blankName (QuantitativeBiology/ai-hackathon-humangem): Ether lipid metabolism
Organism: Homo sapiens
16 reactions and 43 genes.

reaction | equation | compartment | EC | gene rule | PMID
MAR00703 | 2 H+ + 2 NADPH + palmitoyl-CoA -> CoA + hexadecanol + 2 NADP+ | peroxisome | 1.2.1.2 | FAR2 or FAR1 | 15220348
MAR00706 | 1-palmitoyl-dihydroxyacetone-phosphate + hexadecanol -> GO3P + H+ + palmitate | peroxisome | 2.3.1.42 | GNPAT | 10215861, 10692424, 10415121
MAR00705 | DHAP + palmitoyl-CoA -> 1-palmitoyl-dihydroxyacetone-phosphate + CoA | peroxisome | 2.3.1.42 | GNPAT | 10215861, 9536089, 11237722, 8186247
MAR00708 | GO3P + H+ + NADPH -> 1-hexadecylglycerol-3-phosphate + NADP+ | cytosol | 2.3.1.42 | GNPAT | 2335525
1-Alkyl-2-acyl-sn-glycero-3-phosphate phosphohydrolase | 2-acyl-1-alkyl-sn-glycero-3-phosphate + H2O -> 1-alkyl-2-acylglycerol + Pi | cytosol | 3.1.3.4 | PLPP1 or LPIN2 or PLPPR2 or PLPPR4 or PLPPR3 or LPIN3 or LPIN1 or PLPP2 or PLPP5 or PLPP3 or PLPP4 | -
MAR07600 | 1-alkyl-2-acylglycerol + CDP-choline -> 1-radyl-2-acyl-sn-glycero-3-phosphocholine + CMP + H+ | cytosol | 2.7.8.2 | CHPT1 or CEPT1 | -
plasmanylcholine 2-acylhydrolase | 1-radyl-2-acyl-sn-glycero-3-phosphocholine + H2O -> 1-organyl-2-lyso-sn-glycero-3-phosphocholine + H+ + fatty acid pool | cytosol | 3.1.1.4 | PLA2G10 or PLA2G3 or PLA2G4C or PLA2G4A or PLA2G2D or PLA2G12A or PLA2G5 or PLA2G2F or PLA2G4D or PLB1 or PLA2G4F or PLA2G1B or PLAAT3 or PLA2G6 or PLA2G4E or PLA2G2A or PLA2G2E or PLA2G4B | -
Acyl-CoA:1-alkyl-sn-glycero-3-phosphocholine O-acyltransferase | 1-organyl-2-lyso-sn-glycero-3-phosphocholine + acyl-CoA pool -> 1-radyl-2-acyl-sn-glycero-3-phosphocholine + CoA | cytosol | 2.3.1.23 | LPCAT2 or LPCAT3 or LPCAT1 or LPCAT4 | -
MAR07604 | 1-alkenyl-2-acylglycerol + CDP-ethanolamine <-> CMP + H+ + O-1-alk-1-enyl-2-acyl-sn-glycero-3-phosphoethanolamine | cytosol | 2.7.8.1 | CEPT1 or SELENOI | -
plasmenylethanolamine 2-acylhydrolase | H2O + O-1-alk-1-enyl-2-acyl-sn-glycero-3-phosphoethanolamine -> 1-(1-alkenyl)-sn-glycero-3-phosphoethanolamine + H+ + fatty acid pool | cytosol | 3.1.1.4 | PLA2G10 or PLA2G3 or PLA2G4C or PLA2G4A or PLA2G2D or PLA2G12A or PLA2G5 or PLA2G2F or PLA2G4D or PLB1 or PLA2G4F or PLA2G1B or PLAAT3 or PLA2G6 or PLA2G4E or PLA2G2A or PLA2G2E or PLA2G4B | -
Acyl-CoA:1-alkenylglycerophosphoethanolamine O-acyltransferase | 1-(1-alkenyl)-sn-glycero-3-phosphoethanolamine + acyl-CoA pool -> CoA + O-1-alk-1-enyl-2-acyl-sn-glycero-3-phosphoethanolamine | cytosol | 2.3.1.23 | LPCAT2 or LPCAT3 or LPCAT1 or LPCAT4 | -
MAR07605 | H2O + O-1-alk-1-enyl-2-acyl-sn-glycero-3-phosphoethanolamine -> 2-acyl-1-(1-alkenyl)-sn-glycero-3-phosphate + ethanolamine + H+ | cytosol | 3.1.4.4 | PLD1 or PLD2 | -
Lysoplasmalogen ethanolamine phosphohydrolase | 1-(1-alkenyl)-sn-glycero-3-phosphoethanolamine + H2O -> 1-(1-alkenyl)-sn-glycerol + ethanolamine-phosphate + H+ | cytosol | 3.1.4.38 | ENPP6 | -
1-(1-Alkenyl)-sn-glycero-3-phosphoethanolamine ethanolaminehydrolase | 1-(1-alkenyl)-sn-glycero-3-phosphoethanolamine + H+ + H2O -> 1-(1-alkenyl)-sn-glycero-3-phosphate + ethanolamine | cytosol | 3.1.4.39 | ENPP2 | -
CDP-choline:1-alkyl-2-acetylglycerol cholinephosphotransferase | 1-alkyl-2-acetyl-sn-glycerol + CDP-choline <-> 2-acetyl-1-alkyl-sn-glycero-3-phosphocholine + CMP + H+ | cytosol | 2.7.8.2 | CHPT1 or CEPT1 | -
fatty acyl-CoA reduction | 2 H+ + 2 NADPH + acyl-CoA pool -> CoA + 2 NADP+ + Hydroxy Alkyl Chain | peroxisome | - | FAR2 or FAR1 | -

Genes: FAR2, FAR1, GNPAT, PLPP1, LPIN2, PLPPR2, PLPPR4, PLPPR3, LPIN3, LPIN1, PLPP2, PLPP5, PLPP3, PLPP4, CHPT1, CEPT1, LPCAT2, LPCAT3, LPCAT1, LPCAT4, PLA2G10, PLA2G3, PLA2G4C, PLA2G4A, PLA2G2D, PLA2G12A, PLA2G5, PLA2G2F, PLA2G4D, PLB1, PLA2G4F, PLA2G1B, PLAAT3, PLA2G6, PLA2G4E, PLA2G2A, PLA2G2E, PLA2G4B, SELENOI, PLD1, PLD2, ENPP6, ENPP2